C5-Branched dibasic acid metabolism - Rhodococcus sp. RDE2
KEGG pathway rhrd00660
Organism: Rhodococcus sp. RDE2 (Prokaryotes > Bacteria > Actinomycetota > Rhodococcus)
Genes are placed on KEGG's reference pathway by orthology. The organism may not use every step.
Only part of this genome's gene assignments is listed here.
Class: Metabolism > Carbohydrate metabolism

Isoleucine biosynthesis, pyruvate => 2-oxobutanoate (module M00535, partly present):
1) Pyruvate => (R)-2-Methylmalate. Reaction R07399.
2) (R)-2-Methylmalate <=> 2-Methylmaleate. (R)-2-Methylmalate <=> 2-Methylmaleate + H2O (R03896, EC 4.2.1.35). Catalysed by 3-isopropylmalate/(R)-2-methylmalate dehydratase large subunit: leuC (RDE2_31580); 3-isopropylmalate/(R)-2-methylmalate dehydratase small subunit: leuD (RDE2_31570).
3) 2-Methylmaleate <=> D-erythro-3-Methylmalate. 2-Methylmaleate + H2O <=> D-erythro-3-Methylmalate (R03898, EC 4.2.1.35). Catalysed by 3-isopropylmalate/(R)-2-methylmalate dehydratase large subunit: leuC; 3-isopropylmalate/(R)-2-methylmalate dehydratase small subunit: leuD.
4) D-erythro-3-Methylmalate <=> 2-Oxobutanoate. 2-Oxobutanoate + CO2 + NADH + H+ <=> D-erythro-3-Methylmalate + NAD+ (R00994, EC 1.1.1.85). Catalysed by 3-isopropylmalate dehydrogenase: RDE2_28110, leuB (RDE2_31640).

Further reactions:
- Pyruvate => (S)-2-Acetolactate. (S)-2-Acetolactate + CO2 <=> 2 Pyruvate (R00226, EC 2.2.1.6). Catalysed by acetolactate synthase I/III small subunit: RDE2_31680.
- Itaconate <=> Itaconyl-CoA. ATP + Itaconate + CoA <=> ADP + Orthophosphate + Itaconyl-CoA (R02404, EC 6.2.1.5). Catalysed by succinyl-CoA synthetase alpha subunit: sucD (RDE2_10470); succinyl-CoA synthetase beta subunit: sucC (RDE2_10460).
- Itaconyl-CoA <=> Itaconate. Succinyl-CoA + Itaconate <=> Succinate + Itaconyl-CoA (R02407, EC 2.8.3.-). Catalysed by itaconate CoA-transferase: RDE2_43020.
- (S)-2-Methylmalate <=> (3S)-Citramalyl-CoA. Succinyl-CoA + (S)-2-Methylmalate <=> Succinate + (3S)-Citramalyl-CoA (R03154, EC 2.8.3.22). Catalysed by itaconate CoA-transferase: RDE2_43020.
